Isolated in an organism or community that the file does not name
Subsystem of cleanWorkspace (franciscozorrilla/Chalmers-iGEM2018), a genome-scale metabolic model of an organism or community that the file does not name. It holds 144 reactions and 977 genes.

- fatty acid-ligands + PPARA → activation-ppara in the system. HMR_0024, encoded by CREBBP or RORA or SMARCD3 or NCOA1 or TBL1X or FHL2 or NCOA3 or MED1 or NR1D1 or SIN3B or HELZ2 or GRHL1 or TGS1 or NCOA2 or NCOR1 or CARM1 or ANKRD1 or FABP1 or SIN3A or HDAC3 or CHD9 or TBL1XR1 or RXRA or PPARA or NCOR2 or NCOA6.
- cocaine + H2O → benzoate + ecgonine-methyl ester in the system. Carboxylesterase (EC 3.1.1.1, 3.1.1.56, 3.1.1.84), encoded by CES5A or CES3 or CES2 or CES1 or CES2.
- ecgonine-methyl ester + H2O → ecgonine + methanol in the system. HMR_8648 (EC 3.1.1.3), encoded by AADAC.
- 8-peroxy-docosahexaenoate + H+ ⇌ DHA + O2- in the system. HMR_1404, no gene assigned.
- 7-peroxy-docosahexaenoate + H+ ⇌ DHA + O2- in the system. HMR_1403, no gene assigned.
- 10-peroxy-docosahexaenoate + H+ ⇌ DHA + O2- in the system. HMR_1405, no gene assigned.
- 11-peroxy-docosahexaenoate + H+ ⇌ DHA + O2- in the system. HMR_1406, no gene assigned.
- 14-peroxy-docosahexaenoate + H+ ⇌ DHA + O2- in the system. HMR_1407, no gene assigned.
- 16-peroxy-docosahexaenoate + H+ ⇌ DHA + O2- in the system. HMR_1408, no gene assigned.
- 17-peroxy-docosahexaenoate + H+ ⇌ DHA + O2- in the system. HMR_1409, no gene assigned.
- 2 DHA + 3 oxygen → 11-peroxy-docosahexaenoate + 4-hydroperoxy-H4-neuroprostane + H+ in the system. HMR_1410, no gene assigned.
- 4-hydroperoxy-H4-neuroprostane + 2 H+ ⇌ 4-hydroxy-D4-neuroprostane + H2O in the system. HMR_1418, no gene assigned.
- 4-hydroperoxy-H4-neuroprostane + 2 H+ ⇌ 4-hydroxy-E4-neuroprostane + H2O in the system. HMR_1419, no gene assigned.
- 2 DHA + 3 oxygen → 11-peroxy-docosahexaenoate + 7-hydroperoxy-H4-neuroprostane + H+ in the system. HMR_1411, no gene assigned.
- 7-hydroperoxy-H4-neuroprostane + ascorbate ⇌ 7-hydroxy-E4-neuroprostane + dehydroascorbic acid + H2O in the system. HMR_1420, no gene assigned.
- 7-hydroperoxy-H4-neuroprostane + ascorbate ⇌ 7-hydroxy-D4-neuroprostane + dehydroascorbic acid + H2O in the system. HMR_1421, no gene assigned.
- 10-hydroperoxy-H4-neuroprostane + ascorbate ⇌ 10-hydroxy-E4-neuroprostane + dehydroascorbic acid + H2O in the system. HMR_1422, no gene assigned.
- 10-hydroperoxy-H4-neuroprostane + ascorbate ⇌ 10-hydroxy-D4-neuroprostane + dehydroascorbic acid + H2O in the system. HMR_1423, no gene assigned.
- 11-hydroperoxy-H4-neuroprostane + ascorbate ⇌ 11-hydroxy-E4-neuroprostane + dehydroascorbic acid + H2O in the system. HMR_1424, no gene assigned.
- 11-hydroperoxy-H4-neuroprostane + ascorbate ⇌ 11-hydroxy-D4-neuroprostane + dehydroascorbic acid + H2O in the system. HMR_1425, no gene assigned.
- 13-hydroperoxy-H4-neuroprostane + ascorbate ⇌ 13-hydroxy-E4-neuroprostane + dehydroascorbic acid + H2O in the system. HMR_1426, no gene assigned.
- 14-hydroperoxy-H4-neuroprostane + ascorbate ⇌ 14-hydroxy-E4-neuroprostane + dehydroascorbic acid + H2O in the system. HMR_1428, no gene assigned.
- 14-hydroperoxy-H4-neuroprostane + ascorbate ⇌ 14-hydroxy-D4-neuroprostane + dehydroascorbic acid + H2O in the system. HMR_1429, no gene assigned.
- 20-hydroperoxy-H4-neuroprostane + ascorbate ⇌ 20-hydroxy-D4-neuroprostane + dehydroascorbic acid + H2O in the system. HMR_1432, no gene assigned.
- 20-hydroperoxy-H4-neuroprostane + ascorbate ⇌ 20-hydroxy-E4-neuroprostane + dehydroascorbic acid + H2O in the system. HMR_1433, no gene assigned.
- dehydroascorbic acid + H2O + peptidylamidoglycolate ⇌ ascorbate + oxygen + peptidylglycine in the system. HMR_9542 (EC 1.14.17.3), encoded by PAM.
- 10-peroxy-docosahexaenoate + ascorbate + oxygen → 14-hydroperoxy-H4-neuroprostane + monodehydroascorbate in the system. HMR_1415, no gene assigned.
- 2 DHA + 3 oxygen → 10-hydroperoxy-H4-neuroprostane + 14-peroxy-docosahexaenoate + H+ in the system. HMR_1412, no gene assigned.
- 2 DHA + 3 oxygen → 11-hydroperoxy-H4-neuroprostane + 7-peroxy-docosahexaenoate + H+ in the system. HMR_1413, no gene assigned.
- 2 DHA + 3 oxygen → 13-hydroperoxy-H4-neuroprostane + 17-peroxy-docosahexaenoate + H+ in the system. HMR_1414, no gene assigned.
- 13-hydroperoxy-H4-neuroprostane + 2 H+ ⇌ 13-hydroxy-D4-neuroprostane + H2O in the system. HMR_1427, no gene assigned.
- 2 DHA + 3 oxygen → 14-peroxy-docosahexaenoate + 17-hydroperoxy-H4-neuroprostane + H+ in the system. HMR_1416, no gene assigned.
- 17-hydroperoxy-H4-neuroprostane + 2 H+ ⇌ 17-hydroxy-E4-neuroprostane + H2O in the system. HMR_1430, no gene assigned.
- 17-hydroperoxy-H4-neuroprostane + 2 H+ ⇌ 17-hydroxy-D4-neuroprostane + H2O in the system. HMR_1431, no gene assigned.
- 2 DHA + 3 oxygen → 16-peroxy-docosahexaenoate + 20-hydroperoxy-H4-neuroprostane + H+ in the system. HMR_1417, no gene assigned.
- dextrin + H2O → dextrin(n-1) + glucose in the system. HMR_9464 (EC 3.2.1.3, 3.2.1.10), encoded by SI or KANSL3 or SAP130 or PRRT2 or SETD5 or EIF4EBP3 or MGAM.
- H2O + isomaltose → 2 glucose in the system. HMR_9465 (EC 3.2.1.10), encoded by SI.
- 1-deoxy-1-(N6-lysino)-D-fructose + ATP ⇌ ADP + fructoselysine-3-phosphate in the system. HMR_9466 (EC 2.7.1.-), encoded by FAM20B or FN3KRP or NOL9 or FN3K or FGGY.
- ADP + fructoseglycine-ketone-3-phosphate ⇌ ATP + fructoseglycine in the system. HMR_9467 (EC 2.7.1.-), encoded by FAM20B or FN3KRP or NOL9 or FN3K or FGGY.
- H2O + neurotensin → neurotensin 1-10 + neurotensin 11-13 in the system. HMR_9468 (EC 3.4.24.16), encoded by NLN.
- dynorphin A-(1-8) + H2O → dynorphin A-(1-5) + dynorphin A-(6-8) in the system. HMR_9469 (EC 3.4.24.15), encoded by THOP1.
- H+ + L-sorbose + NADH ⇌ L-iditol + NAD+ in the system. HMR_9470 (EC 1.1.1.14), encoded by SORD.
- 2,3-cyclic-UMP + H2O → 3-UMP in the system. HMR_9471 (EC 3.1.4.37), encoded by CNP.
- H2O + neuromedin B → neuromedin B(1-3) + neuromedin B(4-10) in the system. HMR_9472 (EC 3.4.14.9), encoded by TPP1.
- H2O + neuromedin N → leucine + neuromedin N(1-4) in the system. HMR_9473 (EC 3.4.17.1, 3.4.17.5), encoded by CPA1 or CPA2 or CPA5 or CPA3 or CPA6.
- hippurate + SAM → O-methylhippurate + SAH in the system. HMR_9474 (EC 2.1.1.6), encoded by COMT or LRTOMT.
- 2 H2O + somatostatin → alanine + glycine + somatostatin fragment 3-14 in the system. HMR_9475 (EC 3.4.21.35), encoded by KLK1 or KLK2.
- H2O + TRH → 5-oxoproline + histidyl-prolinamide in the system. HMR_9476 (EC 3.4.19.6), encoded by TRHDE.
- H2O + N-acetyl-seryl-aspartyl-lysyl-proline → lysyl-proline + N-acetyl-seryl-aspartate in the system. HMR_9477 (EC 3.4.15.1), encoded by ACE.
- beta-casomorphin + H2O → beta-casomorphin (1-6) + isoleucine in the system. HMR_9478 (EC 3.4.15.-), encoded by ACE2.
- H2O + neocasomorphin → isoleucine + neocasomorphin (1-5) in the system. HMR_9479 (EC 3.4.15.-), encoded by ACE2.
- apelin-13 + H2O → apelin-(1-12) + phenylalanine in the system. HMR_9480 (EC 3.4.15.-), encoded by ACE2.
- 2 H+ + H2O + kinetensin → kinetensin 1-7 + leucine + phenylalanine in the system. HMR_9481 (EC 3.4.21.39), encoded by CMA1.
- H2O + kinetensin → kinetensin 1-8 + leucine in the system. HMR_9482 (EC 3.4.17.1, 3.4.17.5), encoded by CPA1 or CPA2 or CPA5 or CPA3 or CPA6.
- 2 H2O + kinetensin → kinetensin 1-3 + kinetensin 4-8 + leucine in the system. HMR_9483 (EC 3.4.21.59), encoded by TPSD1 or TPSAB1 or TPSB2.
- H2O + P1,P4-bis(5-guanosyl)-tetraphosphate → GMP + GTP in the system. HMR_9484 (EC 3.6.1.17), encoded by NUDT2.
- chitin + H2O → chitin(n-1) + N-acetylglucosamine in the system. HMR_9485 (EC 3.2.1.14), encoded by MANSC1 or CHI3L1 or CHIT1 or CHIA.
- glycoprotein-N-acetyl-D-glucosaminyl-phospho-D-mannose + H2O ⇌ glycoprotein-phospho-D-mannose + N-acetylglucosamine in the system. HMR_9548 (EC 3.1.4.45), encoded by NAGPA.
- (ADP-D-ribosyl)n+1-acceptor + NAD+ ⇌ (ADP-D-ribosyl)n-acceptor + H+ + nicotinamide in the system. HMR_9487 (EC 2.4.2.30), encoded by PARP3 or PARP12 or PARP4 or ZC3HAV1 or TNKS2 or PARP11 or PARP2 or PARP6 or PARP9 or PARP16 or PARP1 or PARP8 or TIPARP or PARP14 or PARP15 or TNKS or PARP10.
- H2O + ubiquitin C terminal thiolester → thiol + ubiquitin in the system. HMR_9490 (EC 3.1.2.15), encoded by USP2 or USP28 or USP36 or USP13 or OTUD5 or USP33 or CYLD or USP40 or USP48 or USP14 or USP11 or USP10 or USP31 or USP42 or USP46 or USP5 or USP4 or USP9Y or USP34 or USP35 or USP45 or STAMBP or USP22 or USP9X or USP6 or USP29 or USP26 or USP30 or PAN2 or USP15 or USP37 or USP44 or USP20 or STAMBPL1 or USP8 or USP3 or USP21 or USP12 or USP43 or USP25 or USP16 or USP41 or USP24 or USP1 or USP49 or USP38 or USP47 or USP32 or USP19 or USP18 or USP7 or USP17L2 or USP17L5 or USP17L30 or USP17L26 or USP17L25 or USP17L28 or USP17L29 or USP17L24 or USP17L27 or ENSG00000242013 or USP51 or USP17L22 or ENSG00000251694.
- [protein]-L-lysine + ATP + ubiquitin → [protein]-N-ubiquityllysine + AMP + PPi in the system. HMR_9491 (EC 6.3.2.19), encoded by HECW1 or MYCBP2 or MYLIP or UBE3C or RNF216 or UBR7 or RNF14 or UBR2 or UBA6 or ENSG00000034063 or RNF19A or NEDD4L or NEDD4 or RNF126 or RAD18 or HLTF or UBE2D1 or CHFR or MKRN2 or UBE2T or UBE2A or UBE2K or ITCH or UBE2D4 or CNOT4 or RNF13 or HACE1 or HUWE1 or BRAP or MUL1 or RNF31 or HECTD1 or MARCH2 or CDC34 or CCNB1IP1 or RNF125 or MIB1 or MID1 or ENSG00000102069 or MGRN1 or STUB1 or UBE2I or RNF40 or HERC1 or UBE2W or UBR5 or CBLL1 or NRF1 or UBE2R2 or NEURL1 or UBE2S or RNF167 or SMURF2 or UBE2D3 or PRPF19 or UBE4A or CBL or RNF8 or RNF130 or UBE3A or CBLB or FANCL or BIRC6 or RNF19B or RNF146 or UBE2B or TRIM32 or RNF2 or ENSG00000121848 or RBBP6 or WWP1 or HECTD3 or UBA2 or UBR4 or HERC2 or UBE2M or UBE4B or UBA1 or UBE2D2 or TRAF7 or TRIM5 or UBE2G1 or RNF128 or MKRN1 or RNF138 or MDM2 or MARCH7 or RNF144B or BARD1 or HECW2 or HERC3 or RNF185 or MARCH9 or UBE2Q2 or SAE1 or CBLC or RFWD2 or UBR3 or MARCH4 or UBA3 or MARCH1 or MARCH6 or RNF217 or SHPRH or UHRF2 or LRSAM1 or HERC4 or UBE3B or RNF144A or TRIP12 or TRIM11 or SH3RF1 or RNF20 or SH3RF2 or UBE2L6 or TRIM63 or UBE2Z or UBR1 or AMFR or UBE2J2 or UBE2Q1 or SYVN1 or ZSWIM2 or RNF149 or RNF25 or RCHY1 or RNF123 or RNF180 or HECTD2 or MARCH8 or RAG1 or RNF187 or RFWD3 or UBE2E3 or UBE2E1 or RNF139 or SH3RF3 or MARCH10 or MARCH3 or UBE2C or ZNF645 or UBE2O or RNF152 or UBE2U or UBE2N or MKRN3 or ZNRF2 or RNF182 or PJA1 or SIAH2 or RNF41 or UBA7 or UBE2E2 or TTC3 or MARCH11 or UBE2F or UBE2G2 or PRKN or UBE2L3 or ZNRF1 or UBE2H or NHLRC1 or RNF133 or SIAH1 or TRIM33 or MIB2 or TOPORS or MARCH5 or WWP2 or SMURF1 or UBE2J1 or DZIP3 or PJA2 or RING1 or RNF5 or NEURL1B or UBE2QL1 or RNF103.
- peptidylproline-(omega=0) ⇌ peptidylproline-(omega=180) in the system. HMR_9492 (EC 5.2.1.8), encoded by FKBP4 or FKBP6 or FKBP7 or PPIE or FKBP1A or FKBP5 or PPIL2 or FKBP3 or PIN4 or FKBP8 or FKBP14 or PPIF or PPWD1 or NKTR or FKBP1B or FKBP9 or PIN1 or PPIL4 or FKBP11 or PPIL1 or PPIG or FKBP10 or CWC27 or PPIB or PPIC or PPID or PPIH or FKBP2 or PPIL6 or PPIA or ENSG00000198161 or ENSG00000231267 or PPIAL4G or PPIL3 or ENSG00000255854 or ENSG00000255963.
- CoA + histone-N6-acetyl-L-lysine ⇌ acetyl-CoA + histone-L-lysine in the system. HMR_9495 (EC 2.3.1.48), encoded by CREBBP or KAT6A or NCOA1 or EP300 or KAT8 or KAT2A or KAT2B or NCOA3 or GTF3C4 or HAT1 or CDY2B or ELP3 or CLOCK or KAT7 or KAT6B or CDY1 or CDY1B or KAT5 or CDY2A or MGEA5.
- acetanilide + CoA ⇌ acetyl-CoA + aniline in the system. HMR_9527 (EC 2.3.1.5), encoded by NAT2 or NAT1.
- [protein]-L-glutamine + alkylamine → [protein]-N5-alkylglutamine + ammonium in the system. HMR_9496 (EC 2.3.2.13), encoded by TGM1 or TGM5 or F13A1 or TGM3 or F13B or TGM7 or TGM4 or TGM6 or TGM2.
- apppA + H2O → ADP + AMP in the system. HMR_9497 (EC 3.6.1.29), encoded by FHIT.
- H2O + S-palmitoylprotein → [protein]-L-cysteine + palmitate in the system. HMR_9499 (EC 3.1.2.22), encoded by PPT1 or PPT2 or PPT2 or PPT2 or PPT2 or PPT2 or PPT2.
- [protein]-L-cysteine + DNA containing 6-O-methylguanine ⇌ [protein]-S-methyl-L-cysteine + DNA containing guanine in the system. HMR_9498 (EC 2.1.1.63), encoded by MGMT.
- [protein]-L-isoaspartate-methyl ester + SAH ⇌ [protein]-L-isoaspartate + SAM in the system. HMR_9500 (EC 2.1.1.77), encoded by PCMT1.
- 2 ferrocytochrome C + H+ + NADP+ ⇌ 2 ferricytochrome C + NADPH in the system. HMR_9501 (EC 1.6.2.4), encoded by POR.
- H2O + oxytocin → glycinamide + 2 H+ + oxytocin 1-8 in the system. HMR_9502 (EC 3.4.21.26), encoded by PREP.
- ATP + rhodopsin → ADP + phosphorhodopsin in the system. HMR_9503 (EC 2.7.11.14), encoded by GRK7 or GRK1.
- 6-methylmercaptopurine + SAH ⇌ SAM + thiopurine in the system. HMR_9504 (EC 2.1.1.67), encoded by TPMT or ENSG00000267156.
- ADP + alpha tubulin + phosphate ⇌ ATP + detyrosinated alpha-tubulin + tyrosine in the system. HMR_9505 (EC 6.3.2.25), encoded by TTL or BRPF1 or TTLL10.
- 3-phosphopolynucleotide + H2O → phosphate + polynucleotide in the system. HMR_9506 (EC 3.1.3.32), encoded by PNKP.
- 5-phosphopolynucleotide + H2O → phosphate + polynucleotide in the system. HMR_9507 (EC 3.1.3.33), encoded by RNGTT.
- (5)ppPur-mRNA + GTP ⇌ G(5)pppR-RNA + PPi in the system. HMR_9508 (EC 2.7.7.50), encoded by RNGTT.
- G(5)pppR-RNA + H+ + SAM ⇌ m7G(5')pppR-RNA + SAH in the system. HMR_9509 (EC 2.1.1.56), encoded by RNMT.
- m7G(5')pppRm-RNA (mRNA containing a 2'-O-methylpurine cap) + SAH ⇌ m7G(5')pppR-RNA + SAM in the system. HMR_9510 (EC 2.1.1.57), encoded by CMTR1.
- m7G(5')pppm6Am (mRNA containing an N6,2'-O-dimethyladenosine cap) + SAH ⇌ m7G(5')pppAm + SAM in the system. HMR_9511 (EC 2.1.1.62), encoded by METTL3.
- CoA + N-tetradecanoylglycylpeptide ⇌ glycylpeptide + myristoyl-CoA in the system. HMR_9512 (EC 2.3.1.97), encoded by NMT1 or NMT2.
- H2O + NG,NG-dimethyl-L-arginine → citrulline + dimethylamine in the system. HMR_9513 (EC 3.5.3.18), encoded by DDAH1 or DDAH2.
- H+ + NADPH + oxygen + trimethylamine → H2O + NADP+ + trimethylamine-N-oxide in the system. HMR_9514 (EC 1.14.13.8), encoded by FMO3 or FMO1 or FMO4 or FMO2 or ENSG00000117507 or FMO5.
- H2O + N-acetyl-O-acetylneuraminate → acetate + N-acetylneuraminate in the system. HMR_9515 (EC 3.1.1.53), encoded by SIAE.
- guanine + tRNA-queuine ⇌ queuine + tRNA-guanine in the system. HMR_9518 (EC 2.4.2.29), encoded by QTRT2 or QTRT1.
- SAH + tRNA containing N2-methylguanine ⇌ SAM + tRNA-guanine in the system. HMR_9519 (EC 2.1.1.214, 2.1.1.215, 2.1.1.216), encoded by TRMT11 or TRMT1 or TRMT1L.
- SAH + tRNA containing N7-methylguanine ⇌ SAM + tRNA-guanine in the system. HMR_9520 (EC 2.1.1.33), encoded by METTL1.
- SAH + tRNA containing 5-methylaminomethyl-2-thiouridylate ⇌ SAM + tRNA containing 5-aminomethyl-2-thiouridine in the system. HMR_9521 (EC 2.8.1.-), encoded by TRMU.
- H2O + N-substituted aminoacyl tRNA → N-substituted amino acid + tRNA in the system. HMR_9522 (EC 3.1.1.29), encoded by PTRH2 or MRPL58 or PTRH1.
- PPi + tRNA containing 6-isopentenyladenosine ⇌ dimethylallyl-PP + tRNA in the system. HMR_9523 (EC 2.5.1.75), encoded by TRIT1.
- tRNA-pseudouridine ⇌ tRNA-uridine in the system. HMR_9524 (EC 5.4.99.12), encoded by PUS1.
- arsenite + 3 H+ + SAM ⇌ methylarsonate + SAH in the system. HMR_9525 (EC 2.1.1.137), encoded by AS3MT.
- [beta-adrenergic-receptor] + ATP → ADP + phospho-[beta adrenergic receptor] in the system. HMR_9528 (EC 2.7.11.15), encoded by GRK3 or GRK2.
- H2O + N-acetylmuramoyl-ala → alanine + N-acetylmuramate in the system. HMR_9529 (EC 3.5.1.28), encoded by PGLYRP1 or PGLYRP3 or PGLYRP2 or PGLYRP4.
- H2O + N4-(acetyl-beta-D-glucosaminyl)asparagine → aspartate + N-acetyl-beta-D-glucosaminylamine in the system. HMR_9530 (EC 3.5.1.26), encoded by AGA.
- 4-N-(n-acetyl-D-glucosaminyl)-protein + H2O → N-acetyl-beta-D-glucosaminylamine + peptide-L-aspartate in the system. HMR_9531 (EC 3.5.1.52), encoded by NGLY1.
- AKG + oxygen + peptide-L-aspartate → CO2 + peptide-3-hydroxy-L-aspartate + succinate in the system. HMR_9532 (EC 1.14.11.16), encoded by HIF1AN or ASPH.
- (indol-3-yl)acetamide + H2O → indoleacetate + ammonium in the system. HMR_9534 (EC 3.5.1.4), encoded by FAAH2.
- 3-methyl-2-oxobutanoate-dehydrogenase-phosphate + ADP ⇌ 3-methyl-2-oxobutanoate-dehydrogenase + ATP in the system. HMR_9535 (EC 2.7.11.4), encoded by BCKDK.
- H2O + sn-glycero-3-phospho-1-inositol → glycerol + inositol-1-phosphate in the system. HMR_9536 (EC 3.1.4.43), encoded by GDPD2 or ANXA3.
- H2O + sn-glycero-3-phospho-1-inositol → inositol + sn-glycerol-3-phosphate in the system. HMR_9537 (EC 3.1.4.44), encoded by GDE1.
- H+ + NADH + vitamin K ⇌ NAD+ + reduced vitamin K in the system. HMR_9538 (EC 1.6.5.2, 1.10.99.2), encoded by NQO2 or NQO1.
- L-arginyl-protein + tRNA(arg) ⇌ [protein] + L-arginyl-tRNA(arg) in the system. HMR_9541 (EC 2.3.2.8), encoded by ATE1.
- [protein] + ATP → ADP + phosphoprotein in the system. HMR_9577 (EC 2.7.11.1, 2.7.11.8, 2.7.11.9, 2.7.11.10, 2.7.11.11, 2.7.11.12, 2.7.11.13, 2.7.11.17, 2.7.11.21, 2.7.11.22, 2.7.11.24, 2.7.11.25, 2.7.11.30, 2.7.12.1, 2.7.12.2), encoded by CAMKK1 or PRKAR2B or MAP3K14 or MAP3K9 or CDKL3 or MARK4 or CDKL5 or CAMK1G or CDK11A or DYRK4 or MAP4K3 or MAP4K5 or CLK1 or PRKCH or VRK2 or MAP2K3 or DAPK2 or TRIO or MAPK9 or EIF2AK2 or CDK14 or CAMK2B or RIOK2 or CDK17 or WNK1 or HIPK2 or PKN2 or MAP2K4 or SLK or PRKCQ or CDK13 or PRKCZ or ROCK1 or MAST4 or MAPK6 or TESK2 or CSNK2A2 or CAMK2A or MAP4K4 or RPS6KA2 or MYO3B or PRKACA or RPS6KA6 or SPEG or MARK2 or STK10 or MAP3K13 or NUAK1 or MARK3 or MAP2K7 or PAK3 or ARAF or MKNK1 or MOK or STK17B or ULK2 or MAP3K4 or MAST2 or EIF2AK1 or NLK or AURKA or MAPKAPK5 or IRAK3 or MAP3K20 or TRPM7 or MAP3K1 or MYO3A or SRPK1 or CDC7 or MAST3 or MKNK2 or MAPK1 or CDKL1 or VRK1 or RPS6KA5 or SGK2 or STK4 or CSNK2A1 or PAK5 or RIOK3 or PIM2 or CDK16 or STK24 or MAPK3 or SGK3 or RIPK2 or IKBKB or STK3 or MAP4K1 or DMPK or VRK3 or AURKC or DYRK1B or AKT2 or PRKD2 or MAST1 or CDK6 or PRKAG2 or LIMK1 or TGFBR1 or TESK1 or MAPK8 or BMPR1A or MAP3K8 or RPS6KB1 or PRKAR1A or MAP2K6 or MAPK10 or HIPK3 or CAMKK2 or MAK or MAPK14 or STK38 or ICK or PRPF4B or TTK or COL4A3BP or CLK4 or CSNK1A1 or PRKAR2A or NEK11 or MAPKAPK3 or ACVR2B or NEK4 or ACVR1 or STK16 or PASK or STK25 or PRKD3 or AAK1 or MARK1 or AKT3 or CDK18 or NEK2 or RPS6KA1 or STK11 or SGK1 or TRPM6 or NEK6 or NEK9 or MASTL or ACVR2A or CIT or PKN1 or CDK2 or ACVR1C or RIOK1 or GTF2F1 or STK35 or WNK4 or PRKCG or MAP2K2 or DYRK2 or PKMYT1 or EIF2AK4 or RIPK3 or PRKCSH or STK33 or PAK4 or MAP3K10 or PNCK or LATS1 or PRKAB2 or RAF1 or PRKAA1 or CDK8 or DSTYK or DCLK1 or CSNK1G2 or CDK7 or IRAK2 or CAMK1 or ROCK2 or ERN2 or STK26 or TAOK3 or SRPK2 or MAP3K7 or AMHR2 or CDK4 or ACVR1B or NEK3 or RPS6KC1 or CDK9 or PRPF4 or PIM1 or RIPK1 or NEK1 or MAP2K5 or PAK6 or CDK15 or PRKG2 or BMPR1B or BMP2K or CDKL2 or ACVRL1 or MAP3K12 or TSSK4 or ULK3 or PDPK1 or MINK1 or CSNK1D or MAPK4 or HUNK or AKT1 or PLK4 or MAP3K6 or PRKACB or ENSG00000143466 or DYRK3 or MAP3K21 or CDC42BPA or CAMK2D or PLK2 or MYLK4 or TLK2 or CASK or TAF1 or PSKH2 or CAMK2G or PAK1 or ATM or CHEK1 or TAOK2 or LATS2 or CSNK1G3 or NEK7 or UHMK1 or CAMK4 or STK32B or PRKCA or LRRK1 or TNIK or CDK19 or TTN or CDK20 or MAPK13 or BUB1B or SMG1 or DYRK1A or BRAF or PINK1 or PSKH1 or KALRN or PKN3 or BRSK1 or TAOK1 or SIK3 or NEK8 or RPS6KA4 or PRKAA2 or TSSK3 or MAPKAPK2 or HIPK1 or STK36 or TGFBR2 or NUAK2 or PRKCI or SNRK or PRKCD or STK17A or CDK5 or FASTK or PRKACG or WNK2 or MELK or STK32C or ILK or WEE1 or MAPK7 or PRKCB or PLK1 or CDK12 or DAPK3 or ULK4 or MAP4K2 or PBK or MLKL or MAP2K1 or CSNK1G1 or STK32A or BUB1 or MAP3K2 or SIK2 or CDK1 or DCLK2 or PRKCE or CDC42BPG or EIF2AK3 or TP53RK or MOS or OXSR1 or MAP3K11 or PLK3 or BRSK2 or ATR or RPS6KB2 or CLK2 or ULK1 or RPS6KA3 or TSSK6 or ERN1 or GAK or AURKB or CLK3 or CSNK1A1L or PAK2 or MAP3K15 or MAPK15 or AATK or LIMK2 or CAMK1D or RIPK4 or TBK1 or CHEK2 or PRKX or IRAK1 or PRKD1 or SRPK3 or CDK10 or MAPK11 or PRKG1 or BCR or MAPK12 or PRKAR1B or SBK1 or LRRK2 or STK31 or PIK3R4 or WNK3 or DAPK1 or NEK5 or MAP3K5 or IRAK4 or PIM3 or TLK1 or STK39 or CDC42BPB or MAP3K3 or BMPR2 or STK19 or CSNK2B or CDKL4 or TSSK2 or STK38L or TSSK1B or CHUK or CSNK1E or WEE2 or CDK11B or CDK3 or PRKDC.
- H2O + phosphoprotein → [protein] + phosphate in the system. HMR_9578 (EC 3.1.3.16), encoded by CDC14C or PPP5C or PHLPP2 or CTDP1 or PPP2R3A or PPP2R2C or DUSP13 or DUSP12 or PHLPP1 or SSH1 or PPEF1 or PPM1F or CDKN3 or PPM1A or PPP2CB or PPP2R1A or PPP3CB or DUSP3 or PTPMT1 or DUSP16 or EPM2A or DUSP22 or PPP2CA or PPM1G or PPP6C or PPP1R3C or DUSP1 or DUSP4 or PPP3CC or RPAP2 or STYXL1 or DUSP9 or PPP1R1B or ILKAP or DUSP26 or PPP1R1A or PPP2R1B or PPM1B or DUSP5 or PPP3CA or DUSP6 or SSH2 or DUSP10 or DUSP11 or CTDSP1 or CTDSPL or DUSP15 or PPP4C or PPP1R3A or PPEF2 or PPP2R2B or DUSP2 or DUSP23 or SSU72 or ENSG00000161326 or DUSP19 or PPM1K or DUSP7 or PPM1M or UBLCP1 or DUSP18 or PPP2R3B or PPM1D or PPP1CA or SSH3 or PPM1E or CTDSP2 or PPP1R2 or DUSP8 or PPP1CC or PPP3R2 or DUSP28 or DUPD1 or DUSP21 or DUSP27 or PPP1CB or PPP3R1 or PPP2R2A or PGAM5.
- L-glutaminyl-peptide → 5-oxoprolyl-peptide + ammonium in the system. HMR_9543 (EC 2.3.2.5), encoded by QPCT.
- H2O + oxidized thioredoxin + peptide-L-methionine ⇌ peptide-L-methionine-(S)-S-oxide + thioredoxin in the system. HMR_9544 (EC 1.8.4.11), encoded by MSRA.
- H2O + oxygen + peptidyl-L-lysyl-peptide → H2O2 + ammonium + peptidyl-allysyl-peptide in the system. HMR_9545 (EC 1.4.3.13), encoded by LOX or LOXL2.
- AMP + PPi + RNA-terminal-2,3-cyclic-phosphate ⇌ ATP + RNA-3-terminal-phosphate in the system. HMR_9546 (EC 6.5.1.4), encoded by RCL1 or RTCA.
- lysosomal-enzyme-D-mannose + UDP-N-acetylglucosamine ⇌ lysosomal-enzyme-N-acetyl-D-glucosaminyl-phospho-D-mannose + UMP in the system. HMR_9547 (EC 2.7.8.17), encoded by GNPTAB.
- peptide-2-[3-carboxy-3-(methylammonio)propyl]-L-histidine + SAH ⇌ peptide-2-(3-carboxy-3-aminopropyl)-L-histidine + SAM in the system. HMR_9549 (EC 2.1.1.98), encoded by DPH5.
- 2 [methionine synthase]-cob(II)alamin + H+ + NADPH + 2 SAM ⇌ 2 [methionine synthase]-methylcob(I)alamin + NADP+ + 2 SAH in the system. HMR_9550 (EC 1.16.1.8), encoded by MTRR.
- formyl-L-methionyl-peptide + H2O → formate + methionyl-peptide in the system. HMR_9551 (EC 3.5.1.88), encoded by PDF.
- diphospho-myo-inositol-polyphosphate + H2O → myo-inositol-polyphosphate + phosphate in the system. HMR_9552 (EC 3.6.1.52), encoded by ENSG00000112664 or NUDT10 or NUDT4 or NUDT11.
- AKG + H+ + oxygen + procollagen-L-lysine → CO2 + L-hydroxylysine + succinate in the system. HMR_9553 (EC 1.14.11.4), encoded by PLOD1 or PLOD3 or PLOD2.
- GTP + L-hydroxylysine ⇌ GDP + 5-Phosphonooxy-L-lysine in the system. GTP:5-Hydroxy-L-Lysine O-Phosphotransferase (EC 2.7.1.81), encoded by HYKK.
- H2O + 5-Phosphonooxy-L-lysine → 2-aminoadipate 6-semialdehyde + ammonium + phosphate in the system. 5-Phosphonooxy-L-Lysine Phospho-Lyase (EC 4.2.3.134), encoded by PHYKPL.
- 3-(acyloxy)acyl group of bacterial toxin + 2 H2O → 3-hydroxyacyl group of bacterial toxin + 2 fatty acid-LD-TG1 pool in the system. HMR_9554 (EC 3.1.1.77), encoded by AOAH.
- cis-beta-D-glucosyl-2-hydroxycinnamate + H2O → cis-2-hydroxycinnamate + glucose in the system. HMR_9555 (EC 3.2.1.21), encoded by GBA3.
- H2O + lactose-6-phosphate → lactose + phosphate in the system. HMR_9556 (EC 3.2.1.23), encoded by LCT or GLB1L or GLB1.
- H+ + N-acetyl-L-glutamate-5-phosphate + NADPH → N-acetyl-L-glutamate 5-semialdehyde + NADP+ + phosphate in the system. HMR_9557 (EC 1.2.1.41), encoded by ALDH18A1.
- 2-phosphoglycolate + H2O → glycolate + phosphate in the system. HMR_9558 (EC 3.1.3.18), encoded by PGP.
- CTP + N-trimethyl-2-aminoethylphosphonate → CMP-N-trimethyl-2-aminoethylphosphonate + PPi in the system. HMR_9559 (EC 2.7.7.15), encoded by PCYT1B or PCYT1A.
- 2-aminoethylphosphonate + CTP → CMP-2-aminoethylphosphonate + PPi in the system. HMR_9560 (EC 2.7.7.14), encoded by PCYT2.
- H2O + retinyl palmitate → palmitate + retinol in the system. HMR 9561, encoded by CLPS.
- H+ + N-methylputrescine + oxygen → 1-methylpyrrolinium + H2O2 + ammonium in the system. HMR_9562 (EC 1.4.3.6, 1.4.3.21, 1.4.3.22), encoded by AOC1 or AOC3 or AOC2.
- H2O + NAD+ + perillyl aldehyde → H+ + NADH + perillic acid in the system. HMR_9563 (EC 1.2.1.3, 1.2.1.4, 1.2.1.5), encoded by ALDH2 or ALDH1B1 or ALDH7A1 or ALDH3A2 or ALDH2 or ALDH1B1 or ALDH9A1 or ALDH7A1.
- H2O + trans-2-methyl-5-isopropylhexa-2,5-dienoyl-CoA → 3-hydroxy-2,6-dimethyl-5-methylene-heptanoyl-CoA in the system. HMR_9565 (EC 4.2.1.18, 5.3.3.-, 5.3.3.8), encoded by ECH1 or EHHADH or AUH.
- cis-2-methyl-5-isopropylhexa-2,5-dienoyl-CoA + H2O → 3-hydroxy-2,6-dimethyl-5-methylene-heptanoyl-CoA in the system. HMR_9567 (EC 4.2.1.18), encoded by ECH1 or EHHADH or AUH.
- H2O + P1,P4-bis(5-adenosyl)-tetraphosphate → AMP + ATP in the system. HMR_9570 (EC 3.6.1.17), encoded by NUDT2.
- gamma-glutamyl-beta-cyanoalanine + H2O → glutamate + L-3-cyanoalanine in the system. HMR_9571 (EC 2.3.2.2), encoded by GGT5 or GGT1 or GGTLC2 or GGT7 or GGT2 or GGT6 or ENSG00000183038.
- glutamate + L-3-cyanoalanine → CO2 + gamma-glutamyl-3-aminopropiononitrile + H2O in the system. HMR_9572 (EC 2.3.2.2), encoded by GGT5 or GGT1 or GGTLC2 or GGT7 or GGT2 or GGT6 or ENSG00000183038.
- 4-hydroxy-all-trans-retinyl-acetate + UDP-glucuronate → rac-4-hydroxy-4-O-(beta-D-glucuronide)-all-trans-retinyl-acetate + UDP in the system. HMR_9573 (EC 2.4.1.17), encoded by UGT2B10 or UGT2A3 or UGT2B28 or UGT3A1 or UGT2B4 or UGT1A6 or UGT3A2 or UGT2B7 or UGT2A1 or UGT2B15 or UGT2B17 or UGT2B11 or UGT1A5 or UGT1A9 or UGT1A1 or UGT1A8 or UGT1A10 or UGT1A3 or UGT1A7 or UGT1A4.
- 5-methyltetrahydropteroyltri-L-glutamate + selenohomocysteine → selenomethionine + tetrahydropteroyltri-L-glutamate in the system. HMR_9575 (EC 2.1.1.13), encoded by MTR.
- ATP + protamine → ADP + O-phosphoprotamine in the system. HMR_9579 (EC 2.7.11.1), encoded by PRKAR2B or MARK4 or MAP4K3 or MAP4K5 or VRK2 or DAPK2 or TRIO or EIF2AK2 or RIOK2 or WNK1 or HIPK2 or SLK or ROCK1 or MAST4 or CSNK2A2 or MAP4K4 or RPS6KA2 or MYO3B or RPS6KA6 or SPEG or MARK2 or STK10 or NUAK1 or MARK3 or PAK3 or ARAF or MKNK1 or STK17B or ULK2 or MAST2 or EIF2AK1 or AURKA or MAPKAPK5 or IRAK3 or TRPM7 or VNN3 or MYO3A or SRPK1 or CDC7 or MAST3 or ENSG00000099725 or MKNK2 or VRK1 or RPS6KA5 or SGK2 or STK4 or CSNK2A1 or PAK5 or RIOK3 or PIM2 or STK24 or SGK3 or RIPK2 or STK3 or MAP4K1 or DMPK or VRK3 or AURKC or AKT2 or MAST1 or LIMK1 or RPS6KB1 or PRKAR1A or HIPK3 or STK38 or PRPF4B or CSNK1A1 or PRKAR2A or NEK11 or MAPKAPK3 or NEK4 or STK16 or PASK or AAK1 or MARK1 or AKT3 or NEK2 or RPS6KA1 or SGK1 or TRPM6 or NEK6 or NEK9 or MASTL or CIT or RIOK1 or GTF2F1 or STK35 or WNK4 or PKMYT1 or EIF2AK4 or RIPK3 or PRKCSH or STK33 or PAK4 or LATS1 or RAF1 or DSTYK or DCLK1 or CSNK1G2 or IRAK2 or ROCK2 or ERN2 or STK26 or TAOK3 or SRPK2 or NEK3 or RPS6KC1 or PRPF4 or PIM1 or RIPK1 or NEK1 or PAK6 or BMP2K or TSSK4 or ULK3 or PDPK1 or MINK1 or CSNK1D or HUNK or AKT1 or MAP3K21 or CDC42BPA or MYLK4 or TLK2 or CASK or TAF1 or PSKH2 or PAK1 or ATM or CHEK1 or TAOK2 or LATS2 or CSNK1G3 or NEK7 or UHMK1 or STK32B or LRRK1 or TNIK or TTN or BUB1B or SMG1 or BRAF or PINK1 or PSKH1 or KALRN or BRSK1 or TAOK1 or SIK3 or NEK8 or RPS6KA4 or TSSK3 or MAPKAPK2 or HIPK1 or STK36 or NUAK2 or SNRK or STK17A or WNK2 or MELK or STK32C or ILK or WEE1 or DAPK3 or ULK4 or MAP4K2 or MLKL or CSNK1G1 or STK32A or BUB1 or SIK2 or DCLK2 or CDC42BPG or EIF2AK3 or TP53RK or MOS or OXSR1 or BRSK2 or ATR or RPS6KB2 or ENSG00000176826 or ULK1 or RPS6KA3 or TSSK6 or ERN1 or GAK or AURKB or CSNK1A1L or PAK2 or AATK or LIMK2 or RIPK4 or CHEK2 or IRAK1 or SRPK3 or BCR or PRKAR1B or SBK1 or LRRK2 or STK31 or PIK3R4 or WNK3 or DAPK1 or NEK5 or IRAK4 or PIM3 or TLK1 or STK39 or CDC42BPB or STK19 or TSSK2 or STK38L or TSSK1B or CSNK1E or WEE2 or ENSG00000228211 or PRKDC.
- ATP + 2 D-alanine → ADP + phosphate + D-alanyl-D-alanine in the system. HMR_9798 (EC 6.3.2.4), no gene assigned.
- 2 [phosphorylase B] + 4 ATP → [phosphorylase A] + 4 ADP in the system. HMR_9488 (EC 2.7.11.19), encoded by PHKA2 or PHKA1 or PHKB or PHKG2 or PHKG1 or CALM1.
- [phosphorylase A] + 4 H2O → 2 [phosphorylase B] + 4 phosphate in the system. HMR_9489 (EC 3.1.3.17), no gene assigned.
- m00190c + ATP → [myosin light chain]-phosphate + ADP in the system. HMR_9493 (EC 2.7.11.18), encoded by MYLK or MYLK2 or OBSL1 or MYLK3 or MYLK4.
- [myosin light chain]-phosphate + H2O → m00190c + phosphate in the system. HMR_9494 (EC 3.1.3.53), no gene assigned.
- [pyruvate dehydrogenase (acetyl transferring)]-phosphate + H2O → [pyruvate dehydrogenase (acetyl transferring)] + phosphate in the system. HMR_9516 (EC 3.1.3.43), encoded by PDP1 or PDP2.
- [pyruvate dehydrogenase (acetyl transferring)] + ATP → [pyruvate dehydrogenase (acetyl transferring)]-phosphate + ADP in the system. HMR_9517 (EC 2.7.11.2), encoded by PDK4 or PDK2 or PDK3 or PDK1.
- H2O + oxidized dithiothreitol + vitamin K → dithiothreitol + vitamin K epoxide in the system. HMR_9539 (EC 1.1.4.1), encoded by VKORC1.
- dithiothreitol + selenocysteine → alanine + oxidized dithiothreitol + selenide in the system. HMR_9540 (EC 4.4.1.16), encoded by SCLY.